One subsystem of AGORA2 Clostridioides difficile 002 P50 2011, a genome-scale metabolic model of Clostridioides difficile 002 P50 2011, version 2.01: 10 reactions and 13 genes.

reaction | equation | compartment | EC | gene rule | PMID
4-Hydroxy-L-threonine synthase | H2O + O-Phospho-4-hydroxy-L-threonine → 4-Hydroxy-L-threonine + phosphate | cytosol | 4.2.3.1 | WP_003430619.1 or HMPREF1122_RS01770 | -
4-Hydroxy-L-threonine decarboxylase | 4-Hydroxy-L-threonine + H+ ⇌ 3-Aminopropane-1,2-diol + CO2 | cytosol | - | WP_003431030.1 | -
Erythrose 4-phosphate dehydrogenase | D-Erythrose 4-phosphate + H2O + NAD+ ⇌ 4-Phospho-D-erythronate + 2 H+ + NADH | cytosol | 1.2.1.72 | 997827.4.3175.peg | -
Erythronate 4-phosphate (4per) dehydrogenase | 4-Phospho-D-erythronate + NAD+ ⇌ H+ + NADH + 2-Oxo-3-hydroxy-4-phosphobutanoate | cytosol | 1.1.1.290 | 997827.4.1345_4.peg | -
Pyridoxamine Kinase | ATP + Pyridoxamine → ADP + H+ + Pyridoxamine 5-phosphate | cytosol | 2.7.1.35 | HMPREF1122_RS09670 or (WP_021388001.1 or HMPREF1122_RS01775) | -
Pyridoxamine 5-Phosphate Oxidase | H2O + O2 + Pyridoxamine 5-phosphate → Hydrogen peroxide + Ammonium + Pyridoxal 5-phosphate | cytosol | 1.4.3.5 | WP_032511608.1 | -
Pyridoxal Dehydrogenase | H2O + O2 + Pyridoxal → 4-pyridoxate + Hydrogen peroxide | cytosol | 1.2.3.8 | WP_003429018.1 or WP_003429033.1 or WP_003430642.1 | -
Pyridoxal Kinase | ATP + Pyridoxal → ADP + H+ + Pyridoxal 5-phosphate | cytosol | 2.7.1.35 | 997827.4.1795_11.peg | -
Pyridoxine Kinase | ATP + Pyridoxine → ADP + H+ + Pyridoxine 5-phosphate | cytosol | 2.7.1.35 | HMPREF1122_RS09670 or (HMPREF1122_RS01775 or WP_021388001.1) | -
pyridoxine 5-phosphate oxidase (anaerboic | NAD+ + Pyridoxine 5-phosphate → H+ + NADH + Pyridoxal 5-phosphate | cytosol | 1.4.3.5 | - | -

Subsystem: Vitamin B6 metabolism